GCA_003697165.2 (dienerlab/2026_strain_course): adenosine deoxyribonucleotides de novo biosynthesis
Organism: an organism or community that the file does not name
17 reactions and 6 genes.

- ATP + 2'-Deoxy-5-hydroxymethylcytidine-5'-diphosphate <=> ADP + 2'-Deoxy-5-hydroxymethylcytidine-5'-triphosphate in the cytosol. ATP:2'-deoxy-5-hydroxymethylcytidine-5'-diphosphate phosphotransferase (EC 2.7.4.6), encoded by CP033092_2_1302 or CP033092_2_3327.
- ATP + UDP <=> ADP + UTP in the cytosol. ATP:UDP phosphotransferase (EC 2.7.4.6), encoded by CP033092_2_1302 or CP033092_2_3327.
- ATP + GDP <=> ADP + GTP in the cytosol. ATP:GDP phosphotransferase (EC 2.7.4.6), encoded by CP033092_2_1302 or CP033092_2_3327.
- ATP + NDP <=> ADP + NTP in the cytosol. ATP:nucleoside-diphosphate phosphotransferase (EC 2.7.4.6), encoded by CP033092_2_1302 or CP033092_2_3327.
- ATP + CDP <=> ADP + CTP in the cytosol. ATP:CDP phosphotransferase (EC 2.7.4.6), encoded by CP033092_2_1302 or CP033092_2_3327.
- ATP + IDP <=> ADP + ITP in the cytosol. ATP:IDP phosphotransferase (EC 2.7.4.6), encoded by CP033092_2_1302 or CP033092_2_3327.
- ATP + dTDP <=> ADP + TTP in the cytosol. ATP:dTDP phosphotransferase (EC 2.7.4.6), encoded by CP033092_2_1302 or CP033092_2_3327.
- ATP + dIDP <=> ADP + dITP in the cytosol. ATP:dIDP phosphotransferase (EC 2.7.4.6), encoded by CP033092_2_1302 or CP033092_2_3327.
- ATP + dADP <=> ADP + dATP in the cytosol. ATP:dADP phosphotransferase (EC 2.7.4.6), encoded by CP033092_2_1302 or CP033092_2_3327.
- ATP + dGDP <=> ADP + dGTP in the cytosol. ATP:dGDP phosphotransferase (EC 2.7.4.6), encoded by CP033092_2_1302 or CP033092_2_3327.
- ATP + dCDP <=> ADP + dCTP in the cytosol. ATP:dCDP phosphotransferase (EC 2.7.4.6), encoded by CP033092_2_1302 or CP033092_2_3327.
- ATP + dUDP <=> ADP + dUTP in the cytosol. ATP:dUDP phosphotransferase (EC 2.7.4.6), encoded by CP033092_2_1302 or CP033092_2_3327.
- ADP + trdrd => H2O + dADP + trdox in the cytosol. 2'-Deoxyadenosine 5'-diphosphate:oxidized-thioredoxin 2'-oxidoreductase (EC 1.17.4.1), encoded by (CP033092_2_1125 or CP033092_2_1604) and (CP033092_2_1126 or CP033092_2_1605).
- H2O + trdox + 2'-Deoxyribonucleoside diphosphate <=> trdrd + Ribonucleoside diphosphate in the cytosol. 2'-Deoxyribonucleoside diphosphate:oxidized-thioredoxin 2'-oxidoreductase (EC 1.17.4.1), encoded by (CP033092_2_1125 or CP033092_2_1604) and (CP033092_2_1126 or CP033092_2_1605).
- GDP + trdrd => H2O + dGDP + trdox in the cytosol. 2'-Deoxyguanosine 5'-diphosphate:oxidized-thioredoxin 2'-oxidoreductase (EC 1.17.4.1), encoded by (CP033092_2_1125 or CP033092_2_1604) and (CP033092_2_1126 or CP033092_2_1605).
- UDP + trdrd => H2O + dUDP + trdox in the cytosol. 2'-Deoxyuridine 5'-diphosphate:oxidized-thioredoxin 2'-oxidoreductase (EC 1.17.4.1), encoded by (CP033092_2_1125 or CP033092_2_1604) and (CP033092_2_1126 or CP033092_2_1605).
- CDP + trdrd => H2O + dCDP + trdox in the cytosol. 2'-Deoxycytidine diphosphate:oxidized-thioredoxin 2'-oxidoreductase (EC 1.17.4.1), encoded by (CP033092_2_1125 or CP033092_2_1604) and (CP033092_2_1126 or CP033092_2_1605).